# Cardiolipin Biosynthesis CL(18:2(9Z,12Z)/18:2(9Z,12Z)/20:4(5Z,8Z,11Z,14Z)/22:5(4Z,7Z,10Z,13Z,16Z)) (SMP0079616, PW080632)

Organism: Bos taurus
Category: Metabolic
Propagated by homology from PW030295

## Description
Cardiolipin (CL) is an important component of the inner mitochondrial membrane where it constitutes about 20% of the total lipid composition. It is essential for the optimal function of numerous enzymes that are involved in mitochondrial energy metabolism. (Wikipedia) Cardiolipin biosynthesis occurs mainly in the mitochondria, but there also exists an alternative synthesis route for CDP-diacylglycerol that takes place in the endoplasmic reticulum. This second route may supplement this pathway. All membrane-localized enzymes are coloured dark green in the image. First, dihydroxyacetone phosphate (or glycerone phosphate) from glycolysis is used by the cytosolic enzyme glycerol-3-phosphate dehydrogenase [NAD(+)] to synthesize sn-glycerol 3-phosphate. Second, the mitochondrial outer membrane enzyme glycerol-3-phosphate acyltransferase esterifies an acyl-group to the sn-1 position of sn-glycerol 3-phosphate to form 1-acyl-sn-glycerol 3-phosphate (lysophosphatidic acid or LPA). Third, the enzyme 1-acyl-sn-glycerol-3-phosphate acyltransferase converts LPA into phosphatidic acid (PA or 1,2-diacyl-sn-glycerol 3-phosphate) by esterifying an acyl-group to the sn-2 position of the glycerol backbone. PA is then transferred to the inner mitochondrial membrane to continue cardiolipin synthesis. Fourth, magnesium-dependent phosphatidate cytidylyltransferase catalyzes the conversion of PA into CDP-diacylglycerol. Fifth, CDP-diacylglycerol--glycerol-3-phosphate 3-phosphatidyltransferase synthesizes phosphatidylglycerophosphate (PGP). Sixth, phosphatidylglycerophosphatase and protein-tyrosine phosphatase dephosphorylates PGP to form phosphatidylglycerol (PG). Last, cardiolipin synthase catalyzes the synthesis of cardiolipin by transferring a phosphatidyl group from a second CDP-diacylglycerol to PG. It requires a divalent metal cation cofactor.

## Reactions
1. NADH + Dihydroxyacetone phosphate + Hydrogen Ion => NAD + Glycerol 3-phosphate; enzyme: Glycerol-3-phosphate dehydrogenase [NAD(+)], cytoplasmic (GPD1)
2. Linoleoyl-CoA + Glycerol 3-phosphate => Coenzyme A + LPA(18:2(9Z,12Z)/0:0); enzyme: Dihydroxyacetone phosphate acyltransferase (GNPAT)
3. Linoleoyl-CoA + LPA(18:2(9Z,12Z)/0:0) => Coenzyme A + PA(18:2(9Z,12Z)/18:2(9Z,12Z)); enzyme: 1-acyl-sn-glycerol-3-phosphate acyltransferase delta (AGPAT4)
4. Transport: PA(18:2(9Z,12Z)/18:2(9Z,12Z)) [Mitochondrial Outer Membrane] => PA(18:2(9Z,12Z)/18:2(9Z,12Z)) [Mitochondrial Inner Membrane]
5. Cytidine triphosphate + PA(18:2(9Z,12Z)/18:2(9Z,12Z)) => CDP-DG(18:2(9Z,12Z)/18:2(9Z,12Z)) + Pyrophosphate; enzyme: Phosphatidate cytidylyltransferase 2 (CDS2); EC 2.7.7.41
6. CDP-DG(18:2(9Z,12Z)/18:2(9Z,12Z)) + Glycerol 3-phosphate => Cytidine monophosphate + PGP(18:2(9Z,12Z)/18:2(9Z,12Z)); enzyme: CDP-diacylglycerol--glycerol-3-phosphate 3-phosphatidyltransferase, mitochondrial (PGS1); EC 2.7.8.5
7. Water + PGP(18:2(9Z,12Z)/18:2(9Z,12Z)) => Phosphate + PG(18:2(9Z,12Z)/18:2(9Z,12Z)); enzyme: Protein tyrosine phosphatase, mitochondrial 1 (PTPMT1)
8. PG(18:2(9Z,12Z)/18:2(9Z,12Z)) + CDP-DG(20:4(5Z,8Z,11Z,14Z)/22:5(4Z,7Z,10Z,13Z,16Z)) => Cytidine monophosphate + CL(18:2(9Z,12Z)/18:2(9Z,12Z)/20:4(5Z,8Z,11Z,14Z)/22:5(4Z,7Z,10Z,13Z,16Z)); enzyme: CRLS1 protein (CRLS1)

## Linked pathways
Glycolysis via Dihydroxyacetone phosphate

## Proteins
Glycerol-3-phosphate dehydrogenase [NAD(+)], cytoplasmic (GPD1, Q5EA88); Phosphatidate cytidylyltransferase 2 (CDS2, A0JNC1); Dihydroxyacetone phosphate acyltransferase (GNPAT, A4IF87); CDP-diacylglycerol--glycerol-3-phosphate 3-phosphatidyltransferase, mitochondrial (PGS1, Q2KJ28); CRLS1 protein (CRLS1, A5PJS7); Protein tyrosine phosphatase, mitochondrial 1 (PTPMT1, Q2NKZ7); 1-acyl-sn-glycerol-3-phosphate acyltransferase delta (AGPAT4, Q5E9R2)

## Metabolites
CDP-DG(18:2(9Z,12Z)/18:2(9Z,12Z)); CDP-DG(20:4(5Z,8Z,11Z,14Z)/22:5(4Z,7Z,10Z,13Z,16Z)); CL(18:2(9Z,12Z)/18:2(9Z,12Z)/20:4(5Z,8Z,11Z,14Z)/22:5(4Z,7Z,10Z,13Z,16Z)); Coenzyme A; Cytidine monophosphate; Cytidine triphosphate; Dihydroxyacetone phosphate; Glycerol 3-phosphate; Hydrogen Ion; LPA(18:2(9Z,12Z)/0:0); Linoleoyl-CoA; NAD; NADH; PA(18:2(9Z,12Z)/18:2(9Z,12Z)); PG(18:2(9Z,12Z)/18:2(9Z,12Z)); PGP(18:2(9Z,12Z)/18:2(9Z,12Z)); Phosphate; Pyrophosphate; Water

## References
PMID 22409430